Organism: Mus musculus
Category: Metabolic

## Summary
A triglyceride (TG, triacylglycerol, TAG, or triacylglyceride) is an ester derived from glycerol and three fatty acids. Triglycerides are the main constituents of body fat in humans and other animals, as well as vegetable fat. They are also present in the blood to enable the bidirectional transference of adipose fat and blood glucose from the liver, and are a major component of human skin oils (Wikipedia). De novo biosynthesis of triglycerides is also known as the phosphatidic acid pathway, and it is mainly associated with the liver and adipose tissue. All membrane-localized enzymes are coloured dark green in the image. First, dihydroxyacetone phosphate (or glycerone phosphate) from glycolysis is used by the cytosolic enzyme glycerol-3-phosphate dehydrogenase [NAD(+)] to synthesize sn-glycerol 3-phosphate. Second, the mitochondrial outer membrane enzyme glycerol-3-phosphate acyltransferase esterifies an acyl-group to the sn-1 position of sn-glycerol 3-phosphate to form 1-acyl-sn-glycerol 3-phosphate (lysophosphatidic acid or LPA). The next three steps are localized to the endoplasmic reticulum membrane. The enzyme 1-acyl-sn-glycerol-3-phosphate acyltransferase converts LPA into phosphatidic acid (1,2-diacyl-sn-glycerol 3-phosphate) by esterifying an acyl-group to the sn-2 position of the glycerol backbone. Next, magnesium-dependent phosphatidate phosphatase catalyzes the conversion of phosphatidic acid into diacylglycerol. Last, the enzyme diacylglycerol O-acyltransferase synthesizes triacylglycerol from diacylglycerol and a fatty acyl-CoA.

## Reactions
1. NADH + Dihydroxyacetone phosphate + Hydrogen Ion => NAD + Glycerol 3-phosphate; catalysed by Glycerol-3-phosphate dehydrogenase [NAD(+)], cytoplasmic (Gpd1)
2. Anteisopentacosanoyl-CoA + Glycerol 3-phosphate => Coenzyme A + LPA(a-25:0/0:0); catalysed by Glycerol-3-phosphate acyltransferase 1, mitochondrial (Gpam)
3. Transport: LPA(a-25:0/0:0) [Mitochondrial Outer Membrane] => LPA(a-25:0/0:0) [Endoplasmic Reticulum Membrane]
4. LPA(a-25:0/0:0) + Heptadecanoyl-CoA => Coenzyme A + PA(a-25:0/17:0); catalysed by 1-acyl-sn-glycerol-3-phosphate acyltransferase beta (Agpat2)
5. Water + PA(a-25:0/17:0) => DG(a-25:0/17:0/0:0) + Phosphate; catalysed by Phosphatidate phosphatase LPIN1 (Lpin1)
6. DG(a-25:0/17:0/0:0) + Isohexadecanoyl-CoA => Coenzyme A + TG(a-25:0/17:0/i-16:0); catalysed by Diacylglycerol O-acyltransferase 1 (Dgat1)

## Linked pathways
Glycolysis via Dihydroxyacetone phosphate

## Proteins
Diacylglycerol O-acyltransferase 1 (Dgat1, Q9Z2A7); Glycerol-3-phosphate acyltransferase 1, mitochondrial (Gpam, Q61586); Phosphatidate phosphatase LPIN1 (Lpin1, Q91ZP3); 1-acyl-sn-glycerol-3-phosphate acyltransferase beta (Agpat2, Q8K3K7); Glycerol-3-phosphate dehydrogenase [NAD(+)], cytoplasmic (Gpd1, P13707)

## Metabolites
Anteisopentacosanoyl-CoA; Coenzyme A; DG(a-25:0/17:0/0:0); Dihydroxyacetone phosphate; Glycerol 3-phosphate; Heptadecanoyl-CoA; Hydrogen Ion; Isohexadecanoyl-CoA; LPA(a-25:0/0:0); NAD; NADH; PA(a-25:0/17:0); Phosphate; TG(a-25:0/17:0/i-16:0); Water

Pathway: De Novo Triacylglycerol Biosynthesis TG(a-25:0/17:0/i-16:0) (SMP0103464, PW104504)